One subsystem of Hyphomicrobium-nitrativorans (paromita98/RECONSTRUCTION-OF-GENOME-SCALE-METABOLIC-MODEL), a genome-scale metabolic model of Hyphomicrobium nitrativorans: 7 reactions and 3 genes.

reaction | equation | compartment | EC | gene rule | PMID
7,8-dihydropteroate:L-glutamate ligase (ADP-forming) | ATP + L-Glutamate + Dihydropteroate → H+ + ADP + Phosphate + Dihydrofolate | cytosol | 6.3.2.12 | - | -
Tetrahydrofolate:L-glutamate gamma-ligase (ADP-forming) | ATP + L-Glutamate + Tetrahydrofolate → H+ + ADP + Phosphate + THF-L-glutamate | cytosol | 6.3.2.17 | - | -
Formate:tetrahydrofolate ligase (ADP-forming) | ATP + Formate + Tetrahydrofolate → ADP + Phosphate + 10-Formyltetrahydrofolate | cytosol | 6.3.4.3 | NC_022997_1_1301924_1303585 or NC_022997_1_3298929_3300590 | -
10-Formyltetrahydrofolate:L-glutamate ligase (ADP-forming) | ATP + L-Glutamate + 10-Formyltetrahydrofolate → H+ + ADP + Phosphate + 10-Formyl-THF-L-glutamate | cytosol | 6.3.2.12 | - | -
10-Formyltetrahydrofolyl L-glutamate:L-glutamate gamma-ligase (ADP-forming) | ATP + L-Glutamate + 10-Formyl-THF-L-glutamate → H+ + ADP + Phosphate + 10-Formyl-THF-polyglutamate | cytosol | 6.3.2.17 | - | -
5,10-Methylenetetrahydrofolate:glycine hydroxymethyltransferase | H2O + Glycine + 5-10-Methylenetetrahydrofolate ⇌ L-Serine + Tetrahydrofolate | cytosol | 2.1.2.1 | NC_022997_1_1937976_1939247 | -
5,10-methylenetetrahydromethanopterin:glycine hydroxymethyltransferase | L-Serine + H4MPT → H2O + Glycine + 5,10-Methylenetetrahydromethanopterin | cytosol | 2.1.2.1 | NC_022997_1_1937976_1939247 | -

Subsystem: folate polyglutamylation